AGORA2 Escherichia coli KTE121: Histidine metabolism
Organism: Escherichia coli KTE121
17 reactions and 20 genes.

- ATP + 5-Phospho-alpha-D-ribose 1-diphosphate → Diphosphate + 1-(5-Phosphoribosyl)-ATP in the cytosol. ATP phosphoribosyltransferase (EC 2.4.2.17), encoded by 1182711.3.1680_1.peg.
- Water + 1-(5-Phosphoribosyl)-ATP → proton + Diphosphate + 1-(5-Phosphoribosyl)-AMP in the cytosol. phosphoribosyl-ATP pyrophosphatase (EC 3.6.1.31), encoded by 1182711.3.1687_5_4.peg.
- Water + 1-(5-Phosphoribosyl)-AMP → 1-(5-Phosphoribosyl)-5-[(5-phosphoribosylamino)methylideneamino]imidazole-4-carboxamide in the cytosol. phosphoribosyl-AMP cyclohydrolase (EC 3.5.4.19), encoded by 1182711.3.1687_5_4.peg.
- 1-(5-Phosphoribosyl)-5-[(5-phosphoribosylamino)methylideneamino]imidazole-4-carboxamide ⇌ 5-[(5-phospho-1-deoxyribulos-1-ylamino)methylideneamino]-1-(5-phosphoribosyl)imidazole-4-carboxamide in the cytosol. 1-(5-phosphoribosyl)-5-[(5-phosphoribosylamino)methylideneamino)imidazole-4-carboxamide isomerase (EC 5.3.1.16), encoded by 1182711.3.1685_6.peg.
- L-glutamine + 5-[(5-phospho-1-deoxyribulos-1-ylamino)methylideneamino]-1-(5-phosphoribosyl)imidazole-4-carboxamide → 5-Amino-1-(5-Phospho-D-ribosyl)imidazole-4-carboxamide + D-erythro-1-(Imidazol-4-yl)glycerol 3-phosphate + L-glutamate + proton in the cytosol. Imidazole-glycerol-3-phosphate synthase (EC 2.4.2.-), encoded by 1182711.3.1684_7.peg.
- D-erythro-1-(Imidazol-4-yl)glycerol 3-phosphate → Water + 3-(Imidazol-4-yl)-2-oxopropyl phosphate in the cytosol. imidazoleglycerol-phosphate dehydratase (EC 4.2.1.19), encoded by 1182711.3.1683_11_8.peg.
- 2-Oxoglutarate + L-Histidinol phosphate ⇌ L-glutamate + 3-(Imidazol-4-yl)-2-oxopropyl phosphate in the cytosol. Histidinol-phosphate aminotransferase (EC 2.6.1.9), encoded by 1182711.3.1682_9.peg.
- N-Formimidoyl-L-glutamate + Water + proton → Formamide + L-glutamate in the cytosol. formimidoylglutamase (EC 3.5.3.8), encoded by A1Y9_RS05840.
- Water + L-Histidinol phosphate → L-Histidinol + hydrogenphosphate in the cytosol. histidinol-phosphatase (EC 3.1.3.15), encoded by 1182711.3.1683_11_8.peg.
- Water + L-Histidinol + 2 Nicotinamide adenine dinucleotide → 3 proton + L-histidine + 2 Nicotinamide adenine dinucleotide - reduced in the cytosol. histidinol dehydrogenase (EC 1.1.1.23), encoded by 1182711.3.1681_15.peg.
- L-histidine → Ammonium + Urocanate in the cytosol. Histidase (EC 4.3.1.3), encoded by A1Y9_RS28975 or WP_001316209.1.
- proton + L-histidine → Carbon dioxide + Histamine in the cytosol. Histidine Decarboxylase (EC 4.1.1.22, 4.1.1.28), encoded by WP_001005579.1 or A1Y9_RS06140.
- L-Histidinol + Nicotinamide adenine dinucleotide ⇌ proton + L-Histidinal + Nicotinamide adenine dinucleotide - reduced in the cytosol. L-histidinol:NAD+ oxidoreductase, encoded by (WP_001421523.1 or A1Y9_RS16845) or (WP_001421523.1 or A1Y9_RS16845).
- Water + L-Histidinal + Nicotinamide adenine dinucleotide → 2 proton + L-histidine + Nicotinamide adenine dinucleotide - reduced in the cytosol. L-histidinal:NAD+ oxidoreductase, encoded by (A1Y9_RS16845 or WP_001421523.1) or (WP_001421523.1 or A1Y9_RS16845).
- Water + imidazole-4-acetaldehyde + Nicotinamide adenine dinucleotide → 2 proton + imidazol-4-ylacetate + Nicotinamide adenine dinucleotide - reduced in the cytosol. Imidazole Acetaldeyde Dehydrogenase (EC 1.2.1.3), encoded by WP_000153502.1 or WP_001551836.1 or WP_000115969.1 or WP_001075665.1.
- Water + Indole-3-acetamide → indole-3-acetate + Ammonium in the cytosol. iad[c] amidohydrolase (EC 3.5.1.4), encoded by A1Y9_RS02495.
- Water + N-Formyl-L-aspartate ⇌ L-aspartate + Formate in the cytosol. N-Formyl-L-aspartate amidohydrolase, encoded by A1Y9_RS18585.